One subsystem of AAA028E20 (celawson87/reverseEcology), a genome-scale metabolic model of an organism or community that the file does not name: 22 reactions and 13 genes.
The model file names no subsystems; reactions are grouped by the subsystem or pathway that their identifiers have in BiGG, VMH, KEGG or MetaCyc, so a group may be only a fragment of its pathway.

1. GMP:pyrophosphate phosphoribosyltransferase, EC 2.4.2.22, 2.4.2.7, 2.4.2.8
   PRPP + Guanine => PPi + GMP  (cytosol)
   Genes: AAA028E20_CDS_593

2. ATP:(d)GMP phosphotransferase, EC 2.7.4.8
   ATP + GMP <=> ADP + GDP  (cytosol)
   Genes: AAA028E20_CDS_293

3. Guanosine 5'-monophosphate phosphohydrolase, EC 3.1.3.5
   H2O + GMP => Phosphate + H+ + Guanosine  (cytosol)
   Genes: AAA028E20_CDS_740

4. ATP:GTP 3'-pyrophosphotransferase, EC 2.7.6.5
   ATP + GTP <=> AMP + Guanosine 5'-triphosphate,3'-diphosphate  (cytosol)
   Genes: AAA028E20_CDS_318

5. ATP:AMP phosphotransferase, EC 2.7.4.11, 2.7.4.3
   ATP + dAMP <=> ADP + dADP  (cytosol)
   Genes: AAA028E20_CDS_462

6. 2'-Deoxyadenosine 5'-monophosphate phosphohydrolase, EC 3.1.3.5
   H2O + dAMP => Phosphate + H+ + Deoxyadenosine  (cytosol)
   Genes: AAA028E20_CDS_740

7. 1-(5'-Phosphoribosyl)-5-amino-4-(N-succinocarboxamide)-imidazole, EC 4.3.2.2
   SAICAR <=> Fumarate + AICAR  (cytosol)
   Genes: AAA028E20_CDS_3

8. N6-(1,2-Dicarboxyethyl)AMP AMP-lyase, EC 4.3.2.2
   Adenylosuccinate <=> AMP + Fumarate  (cytosol)
   Genes: AAA028E20_CDS_3

9. 10-Formyltetrahydrofolate:5'-phosphoribosyl-5-amino-4-, EC 2.1.2.3
   10-Formyltetrahydrofolate + AICAR <=> Tetrahydrofolate + FAICAR  (cytosol)
   Genes: AAA028E20_CDS_37 and AAA028E20_CDS_37

10. IMP 1,2-hydrolase (decyclizing), EC 2.1.2.3, 3.5.4.10
   H2O + IMP <=> FAICAR  (cytosol)
   Genes: AAA028E20_CDS_37 and AAA028E20_CDS_37

11. IMP:pyrophosphate phosphoribosyltransferase, EC 2.4.2.8
   PRPP + HYXN => PPi + IMP  (cytosol)
   Genes: AAA028E20_CDS_593

12. IMP:NAD+ oxidoreductase, EC 1.1.1.205
   H2O + NAD + IMP <=> NADH + H+ + XMP  (cytosol)
   Genes: AAA028E20_CDS_47 or AAA028E20_CDS_768 or AAA028E20_CDS_46

13. Xanthosine-5'-phosphate:L-glutamine amido-ligase (AMP-forming), EC 6.3.5.2
   H2O + ATP + L-Glutamine + XMP => PPi + AMP + L-Glutamate + H+ + GMP  (cytosol)
   Genes: AAA028E20_CDS_45

14. Xanthosine 5'-phosphate phosphohydrolase, EC 3.1.3.5
   H2O + XMP => Phosphate + H+ + Xanthosine  (cytosol)
   Genes: AAA028E20_CDS_740

15. IMP:L-aspartate ligase (GDP-forming), EC 6.3.4.4
   GTP + L-Aspartate + IMP => Phosphate + GDP + 2 H+ + Adenylosuccinate  (cytosol)
   Genes: AAA028E20_CDS_2

16. Inosine 5'-monophosphate phosphohydrolase, EC 3.1.3.5, 3.1.3.99
   H2O + IMP => Phosphate + H+ + Inosine  (cytosol)
   Genes: AAA028E20_CDS_740

17. ATP:AMP phosphotransferase, EC 2.7.4.3
   ATP + AMP <=> 2 ADP  (cytosol)
   Genes: AAA028E20_CDS_462

18. 2'-Deoxyguanosine 5'-monophosphate phosphohydrolase, EC 3.1.3.5
   H2O + dGMP => Phosphate + H+ + Deoxyguanosine  (cytosol)
   Genes: AAA028E20_CDS_740

19. dGTP triphosphohydrolase, EC 3.1.5.1
   H2O + dGTP <=> H+ + Deoxyguanosine + Triphosphate  (cytosol)
   Genes: AAA028E20_CDS_759

20. ATP:(d)GMP phosphotransferase, EC 2.7.4.12, 2.7.4.8
   ATP + dGMP <=> ADP + dGDP  (cytosol)
   Genes: AAA028E20_CDS_293

21. XMP:pyrophosphate phosphoribosyltransferase, EC 2.4.2.22, 2.4.2.8
   PRPP + XAN => PPi + XMP  (cytosol)
   Genes: AAA028E20_CDS_593

22. Adenosine 5'-monophosphate phosphohydrolase, EC 3.1.3.5
   H2O + AMP => Phosphate + H+ + Adenosine  (cytosol)
   Genes: AAA028E20_CDS_740

Genes: AAA028E20_CDS_37, AAA028E20_CDS_593, AAA028E20_CDS_318, AAA028E20_CDS_462, AAA028E20_CDS_740, AAA028E20_CDS_293, AAA028E20_CDS_3, AAA028E20_CDS_45, AAA028E20_CDS_47, AAA028E20_CDS_768, AAA028E20_CDS_46, AAA028E20_CDS_2, AAA028E20_CDS_759

Subsystem: Purine metabolism